One subsystem of filtered-Reactions.tbl (DriesClose/Validation-PaRMMoSaHN), a genome-scale metabolic model of an organism or community that the file does not name: 16 reactions and 9 genes.

reaction | equation | compartment | EC | gene rule | PMID
cellobiose glucohydrolase | H2O + CELB → 2 beta-D-Glucose | cytosol | 3.2.1.21 | HFBJIN_19315 or HFBJIN_23730 or HFBJIN_25475 | -
cellobiose glucohydrolase | H2O + CELB → 2 D-Glucose | cytosol | 3.2.1.21 | HFBJIN_19315 or HFBJIN_23730 or HFBJIN_25475 | -
beta-glucosidase (methyl-alpha-D-glucoside) | H2O + alpha-Methyl-D-glucoside ⇌ D-Glucose + Methanol | cytosol | 3.2.1.21 | HFBJIN_19315 or HFBJIN_23730 or HFBJIN_25475 | -
beta-glucosidase | H2O + beta-Methylglucoside ⇌ D-Glucose + Methanol | cytosol | 3.2.1.21 | HFBJIN_19315 or HFBJIN_23730 or HFBJIN_25475 | -
beta-D-Glucosyl-2-coumarinate glucohydrolase | H2O + beta-D-Glucosyl-2-coumarinate → D-Glucose + 2-Coumarinate | cytosol | 3.2.1.21 | HFBJIN_19315 or HFBJIN_23730 or HFBJIN_25475 | -
D-Glucoside glucohydrolase | H2O + D-Glucoside → D-Glucose + ROH | cytosol | 3.2.1.21 | HFBJIN_19315 or HFBJIN_23730 or HFBJIN_25475 | -
Cyanoglycoside glucohydrolase | H2O + Cyanoglycoside → D-Glucose + Cyanohydrin | cytosol | 3.2.1.21 | HFBJIN_19315 or HFBJIN_23730 or HFBJIN_25475 | -
cellobiose glucohydrolase | H2O + beta-Cellobiose → 2 beta-D-Glucose | cytosol | 3.2.1.21 | HFBJIN_19315 or HFBJIN_23730 or HFBJIN_25475 | -
cellobiose glucohydrolase | H2O + alpha-Cellobiose → 2 ALPHA-D-GLUCOSE | cytosol | 3.2.1.21 | HFBJIN_19315 or HFBJIN_23730 or HFBJIN_25475 | -
Cyanoglycoside glucohydrolase | H2O + Cyanoglycoside → beta-D-Glucose + Cyanohydrin | cytosol | 3.2.1.21 | HFBJIN_19315 or HFBJIN_23730 or HFBJIN_25475 | -
Cyanoglycoside glucohydrolase | H2O + Cyanoglycoside → Cyanohydrin + ALPHA-D-GLUCOSE | cytosol | 3.2.1.21 | HFBJIN_19315 or HFBJIN_23730 or HFBJIN_25475 | -
beta-D-Glucosyl-2-coumarinate glucohydrolase | H2O + beta-D-Glucosyl-2-coumarinate → beta-D-Glucose + 2-Coumarinate | cytosol | 3.2.1.21 | HFBJIN_19315 or HFBJIN_23730 or HFBJIN_25475 | -
beta-D-Glucosyl-2-coumarinate glucohydrolase | H2O + beta-D-Glucosyl-2-coumarinate → 2-Coumarinate + ALPHA-D-GLUCOSE | cytosol | 3.2.1.21 | HFBJIN_19315 or HFBJIN_23730 or HFBJIN_25475 | -
1,4-beta-D-Glucan glucohydrolase | H2O + Cellulose → beta-D-Glucose | cytosol | 3.2.1.21 | HFBJIN_19315 or HFBJIN_23730 or HFBJIN_25475 | -
Exo-cellobiohydrolase | H2O + Cellotetraose → 2 CELB | extracellular space | 3.2.1.91 | HFBJIN_03925 or HFBJIN_20345 or HFBJIN_23005 or HFBJIN_23570 or HFBJIN_23695 or HFBJIN_24620 | -
Extracellular cellulose degradation | 499 H2O + Cellulose-e0 → 500 D-Glucose | extracellular space | 3.2.1.21 | HFBJIN_19315 or HFBJIN_23730 or HFBJIN_25475 | -

Subsystem: cellulose degradation II (fungi)